SRR9220742.asm1 (Gibbons-Lab/2021_microbiome_course_data): Alternate Carbon and Nitrogen source, Ectoine Metabolism
Organism: an organism or community that the file does not name
3 reactions.
The model file names no subsystems; reactions are grouped by the subsystem or pathway that their identifiers have in BiGG, VMH, KEGG or MetaCyc, so a group may be only a fragment of its pathway.

1. Ectoine hydrolase (ECTOH)
   L Ectoine + H2O => N alpha AcetylL 2 4 diaminobutyrate  (cytosol)

2. N acetyl diamonbutyric acid acylase (AAC24DABA)
   N alpha AcetylL 2 4 diaminobutyrate + H2O => L-2,4-Diaminobutanoate + Acetate + H+  (cytosol)

3. DABA aminotransferase (DABAAT2)
   L-2,4-Diaminobutanoate + 2-Oxoglutarate + H+ <=> L-Aspartate 4-semialdehyde + L-Glutamate  (cytosol)